Butanoate metabolism - Halomonas sp. FeN2
KEGG pathway hafn00650
Organism: Halomonas sp. FeN2 (Prokaryotes > Bacteria > other Gammaproteobacteria > Halomonas)
Genes are placed on KEGG's reference pathway by orthology. The organism may not use every step.
Only part of this genome's gene assignments is listed here.
Class: Metabolism > Carbohydrate metabolism

[GABA (gamma-Aminobutyrate) shunt (module M00027, partly present)]
1) L-Glutamate => 4-Aminobutanoate. Reaction R00261.
2) 4-Aminobutanoate <=> Succinate semialdehyde. 4-Aminobutanoate + 2-Oxoglutarate <=> Succinate semialdehyde + L-Glutamate (R01648, EC 2.6.1.19). Catalysed by 4-aminobutyrate aminotransferase / (S)-3-amino-2-methylpropionate transaminase / 5-aminovalerate transaminase: gabT (KF947_08210), gabT (KF947_15180).
3) Succinate semialdehyde => Succinate. Succinate semialdehyde + NAD+ + H2O <=> Succinate + NADH + H+ (R00713, EC 1.2.1.16). Catalysed by succinate-semialdehyde dehydrogenase / glutarate-semialdehyde dehydrogenase: KF947_04905, KF947_08215, gabD (KF947_09175), KF947_21425. Alternatively: Succinate semialdehyde + NADP+ + H2O <=> Succinate + NADPH + H+ (R00714, EC 1.2.1.16, 1.2.1.79). Catalysed by succinate-semialdehyde dehydrogenase / glutarate-semialdehyde dehydrogenase: KF947_04905, KF947_08215, gabD, KF947_21425.

[Ketone body biosynthesis, acetyl-CoA => acetoacetate/3-hydroxybutyrate/acetone (module M00088, partly present)]
1) Acetyl-CoA <=> Acetoacetyl-CoA. 2 Acetyl-CoA <=> CoA + Acetoacetyl-CoA (R00238, EC 2.3.1.9). Catalysed by acetyl-CoA C-acetyltransferase: bktB (KF947_02890), KF947_02995, KF947_10730, KF947_13355.
2) Acetoacetyl-CoA + Acetyl-CoA => (S)-3-Hydroxy-3-methylglutaryl-CoA. Reaction R01978.
3) (S)-3-Hydroxy-3-methylglutaryl-CoA => Acetoacetate + Acetyl-CoA. (S)-3-Hydroxy-3-methylglutaryl-CoA <=> Acetyl-CoA + Acetoacetate (R01360, EC 4.1.3.4). Catalysed by hydroxymethylglutaryl-CoA lyase: KF947_07590, KF947_09605, KF947_20575.
4) Acetoacetate <=> (R)-3-Hydroxybutanoate. (R)-3-Hydroxybutanoate + NAD+ <=> Acetoacetate + NADH + H+ (R01361, EC 1.1.1.30). Catalysed by 3-hydroxybutyrate dehydrogenase: KF947_01075.
5) From the product of step 3: Acetoacetate => Acetone. Reaction R01366.

[Further reactions]
Acetoacetate <=> Acetoacetyl-CoA. Succinyl-CoA + Acetoacetate <=> Succinate + Acetoacetyl-CoA (R00410, EC 2.8.3.5). Catalysed by 3-oxoacid CoA-transferase subunit A: KF947_01100; 3-oxoacid CoA-transferase subunit B: KF947_01095.
Succinate <=> Fumarate. Quinone + Succinate <=> Hydroquinone + Fumarate (R02164, EC 1.3.5.1). Catalysed by succinate dehydrogenase flavoprotein subunit: KF947_18000; succinate dehydrogenase iron-sulfur subunit: KF947_18005; succinate dehydrogenase cytochrome b subunit: sdhC (KF947_17990); succinate dehydrogenase membrane anchor subunit: sdhD (KF947_17995); succinate dehydrogenase flavoprotein subunit: frdA (KF947_08160); succinate dehydrogenase iron-sulfur subunit: KF947_08155; succinate dehydrogenase subunit C: KF947_08150.
(R)-Malate <=> Pyruvate. (R)-Malate + NAD+ <=> Pyruvate + CO2 + NADH + H+ (R00215, EC 1.1.1.83). Catalysed by tartrate dehydrogenase/decarboxylase / D-malate dehydrogenase: KF947_03925.
Pyruvate => (S)-2-Acetolactate. (S)-2-Acetolactate + CO2 <=> 2 Pyruvate (R00226, EC 2.2.1.6). Catalysed by acetolactate synthase I/II/III large subunit: KF947_06990, KF947_07610; acetolactate synthase I/III small subunit: ilvN (KF947_06985).
(R)-Acetoin <=> (R,R)-Butane-2,3-diol. (R,R)-Butane-2,3-diol + NAD+ <=> (R)-Acetoin + NADH + H+ (R02946, EC 1.1.1.4). Catalysed by (R,R)-butanediol dehydrogenase / meso-butanediol dehydrogenase / diacetyl reductase: KF947_01950; meso-butanediol dehydrogenase / (S,S)-butanediol dehydrogenase / diacetyl reductase: KF947_00575.
Diacetyl => (R)-Acetoin. (R)-Acetoin + NAD+ <=> Diacetyl + NADH + H+ (R02855, EC 1.1.1.303). Catalysed by (R,R)-butanediol dehydrogenase / meso-butanediol dehydrogenase / diacetyl reductase: KF947_01950; meso-butanediol dehydrogenase / (S,S)-butanediol dehydrogenase / diacetyl reductase: KF947_00575.
Diacetyl => (S)-Acetoin. Diacetyl + NADH + H+ <=> (S)-Acetoin + NAD+ (R09078, EC 1.1.1.304). Catalysed by meso-butanediol dehydrogenase / (S,S)-butanediol dehydrogenase / diacetyl reductase: KF947_00575.
(S)-Acetoin <=> (S,S)-Butane-2,3-diol. (S,S)-Butane-2,3-diol + NAD+ <=> (S)-Acetoin + NADH + H+ (R03707, EC 1.1.1.76). Catalysed by meso-butanediol dehydrogenase / (S,S)-butanediol dehydrogenase / diacetyl reductase: KF947_00575.
Crotonoyl-CoA => Butanoyl-CoA. Butanoyl-CoA + NAD+ <=> Crotonoyl-CoA + NADH + H+ (R01171, EC 1.3.1.44). Catalysed by enoyl-[acyl-carrier protein] reductase / trans-2-enoyl-CoA reductase (NAD+): KF947_04745.
Crotonoyl-CoA <=> (S)-3-Hydroxybutanoyl-CoA. (S)-3-Hydroxybutanoyl-CoA <=> Crotonoyl-CoA + H2O (R03026, EC 4.2.1.150, 4.2.1.17). Catalysed by short-chain-enoyl-CoA hydratase: KF947_17440; 3-hydroxyacyl-CoA dehydrogenase / enoyl-CoA hydratase / 3-hydroxybutyryl-CoA epimerase / enoyl-CoA isomerase: fadB (KF947_02850).
(S)-3-Hydroxybutanoyl-CoA <=> Acetoacetyl-CoA. (S)-3-Hydroxybutanoyl-CoA + NAD+ <=> Acetoacetyl-CoA + NADH + H+ (R01975, EC 1.1.1.35). Catalysed by 3-hydroxyacyl-CoA dehydrogenase / enoyl-CoA hydratase / 3-hydroxybutyryl-CoA epimerase / enoyl-CoA isomerase: fadB; 3-hydroxyacyl-CoA dehydrogenase: KF947_00350.
(S)-3-Hydroxybutanoyl-CoA <=> Acetoacetyl-CoA. (S)-3-Hydroxybutanoyl-CoA + NADP+ <=> Acetoacetyl-CoA + NADPH + H+ (R01976, EC 1.1.1.157). Catalysed by 3-hydroxybutyryl-CoA dehydrogenase: KF947_00295, KF947_17435.
(S)-3-Hydroxybutanoyl-CoA <=> (R)-3-Hydroxybutanoyl-CoA (R03276, EC 5.1.2.3). Catalysed by 3-hydroxyacyl-CoA dehydrogenase / enoyl-CoA hydratase / 3-hydroxybutyryl-CoA epimerase / enoyl-CoA isomerase: fadB.
(R)-3-Hydroxybutanoyl-CoA <=> Acetoacetyl-CoA. (R)-3-Hydroxybutanoyl-CoA + NADP+ <=> Acetoacetyl-CoA + NADPH + H+ (R01977, EC 1.1.1.36). Catalysed by acetoacetyl-CoA reductase: phbB (KF947_13955).
(R)-3-Hydroxybutanoyl-CoA <=> Poly-beta-hydroxybutyrate. n (R)-3-Hydroxybutanoyl-CoA <=> Poly-beta-hydroxybutyrate + n CoA (R04254, EC 2.3.1.304). Catalysed by poly[(R)-3-hydroxyalkanoate] polymerase subunit PhaC: phaC (KF947_03535).
Maleic acid <=> Fumarate (R01087, EC 5.2.1.1). Catalysed by maleate isomerase: KF947_08805.
2-Hydroxyglutarate <=> 2-Hydroxyglutaryl-CoA. Acetyl-CoA + 2-Hydroxyglutarate <=> Acetate + 2-Hydroxyglutaryl-CoA (R04000, EC 2.8.3.12). Catalysed by glutaconate CoA-transferase, subunit A: KF947_10870; glutaconate CoA-transferase, subunit B: KF947_10865.
Glutaconyl-1-CoA => Crotonoyl-CoA. Glutaconyl-1-CoA <=> Crotonoyl-CoA + CO2 (R03028, EC 1.3.8.6, 7.2.4.5). Catalysed by carboxybiotin decarboxylase: KF947_15360.
meso-2,3-Butanediol <=> (S)-Acetoin. meso-2,3-Butanediol + NAD+ <=> (S)-Acetoin + NADH + H+ (R10504, EC 1.1.1.-). Catalysed by (R,R)-butanediol dehydrogenase / meso-butanediol dehydrogenase / diacetyl reductase: KF947_01950.
meso-2,3-Butanediol <=> (R)-Acetoin. meso-2,3-Butanediol + NAD+ <=> (R)-Acetoin + NADH + H+ (R10505, EC 1.1.1.-). Catalysed by meso-butanediol dehydrogenase / (S,S)-butanediol dehydrogenase / diacetyl reductase: KF947_00575.
